AGORA2 Salmonella enterica subsp enterica serovar Agona str 03 O 05: Fatty acid synthesis
Organism: Salmonella enterica subsp enterica serovar Agona str 03 O 05
131 reactions and 11 genes.

1. 2-methylpropionyl-ACPmalonyl-[acyl-carrier-protein] C-acyltransferase (decarboxylating), EC 2.3.1.41
   2-methylpropionyl-ACP,isobutyryl-ACP + H+ + Malonyl-[acyl-carrier protein] → 4-methyl-3-oxo-pentanoyl-ACP + acyl carrier protein + CO2  (cytosol)
   Genes: SA03_RS20020 and SA03_RS20000

2. 4-methyl-3-oxo-pentanoyl-ACPNADP+ oxidoreductase, EC 1.1.1.100
   4-methyl-3-oxo-pentanoyl-ACP + H+ + NADPH ⇌ 4-methyl-3-hydroxy-pentanoyl-ACP + NADP+  (cytosol)
   Genes: SA03_RS20010

3. 3-methylbutanoyl-ACPmalonyl-[acyl-carrier-protein] C-acyltransferase (decarboxylating), EC 2.3.1.41
   3-methylbutanoyl-ACP,isovaleryl-ACP + H+ + Malonyl-[acyl-carrier protein] → 5-methyl-3-oxo-hexanoyl-ACP + acyl carrier protein + CO2  (cytosol)
   Genes: SA03_RS20020 and SA03_RS20000

4. 5-methyl-3-oxo-hexanoyl-ACPNADP+ oxidoreductase, EC 1.1.1.100
   5-methyl-3-oxo-hexanoyl-ACP + H+ + NADPH ⇌ 5-methyl-3-hydroxy-hexanoyl-ACP + NADP+  (cytosol)
   Genes: SA03_RS20010

5. 5-methyl-3-hydroxy-hexanoyl-ACP hydro-lyase, EC 4.2.1.59
   5-methyl-3-hydroxy-hexanoyl-ACP → 5-methyl-trans-hex-2-enoyl-ACP + H2O  (cytosol)

6. 5-methyl-trans-hex-2-enoyl-ACPNAD+ oxidoreductase (A-specific), EC 1.3.1.9
   5-methyl-trans-hex-2-enoyl-ACP + H+ + NADH → 5-methyl-hexanoyl-ACP + NAD+  (cytosol)
   Genes: SA03_RS17890

7. 5-methyl-hexanoyl-ACPmalonyl-[acyl-carrier-protein] C-acyltransferase (decarboxylating), EC 2.3.1.41
   5-methyl-hexanoyl-ACP + H+ + Malonyl-[acyl-carrier protein] → 7-methyl-3-oxo-octanoyl-ACP + acyl carrier protein + CO2  (cytosol)
   Genes: SA03_RS20020 and SA03_RS20000

8. 7-methyl-3-oxo-octanoyl-ACPNADP+ oxidoreductase, EC 1.1.1.100
   7-methyl-3-oxo-octanoyl-ACP + H+ + NADPH ⇌ 7-methyl-3-hydroxy-octanoyl-ACP + NADP+  (cytosol)
   Genes: SA03_RS20010

9. 7-methyl-3-hydroxy-octanoyl-ACP hydro-lyase, EC 4.2.1.59
   7-methyl-3-hydroxy-octanoyl-ACP → 7-methyl-trans-oct-2-enoyl-ACP + H2O  (cytosol)

10. 7-methyl-trans-oct-2-enoyl-ACPNAD+ oxidoreductase (A-specific), EC 1.3.1.9
   7-methyl-trans-oct-2-enoyl-ACP + H+ + NADH → 7-methyl-octanoyl-ACP + NAD+  (cytosol)
   Genes: SA03_RS17890

11. 7-methyl-octanoyl-ACPmalonyl-[acyl-carrier-protein] C-acyltransferase (decarboxylating), EC 2.3.1.41
   7-methyl-octanoyl-ACP + H+ + Malonyl-[acyl-carrier protein] → 9-methyl-3-oxo-decanoyl-ACP + acyl carrier protein + CO2  (cytosol)
   Genes: SA03_RS20020 and SA03_RS20000

12. 9-methyl-3-oxo-decanoyl-ACPNADP+ oxidoreductase, EC 1.1.1.100
   9-methyl-3-oxo-decanoyl-ACP + H+ + NADPH ⇌ 9-methyl-3-hydroxy-decanoyl-ACP + NADP+  (cytosol)
   Genes: SA03_RS20010

13. 9-methyl-3-hydroxy-decanoyl-ACP hydro-lyase, EC 4.2.1.59
   9-methyl-3-hydroxy-decanoyl-ACP → 9-methyl-trans-dec-2-enoyl-ACP + H2O  (cytosol)

14. 9-methyl-trans-dec-2-enoyl-ACPNAD+ oxidoreductase (A-specific), EC 1.3.1.9
   9-methyl-trans-dec-2-enoyl-ACP + H+ + NADH → 9-methyl-decanoyl-ACP + NAD+  (cytosol)
   Genes: SA03_RS17890

15. 9-methyl-decanoyl-ACPmalonyl-[acyl-carrier-protein] C-acyltransferase (decarboxylating), EC 2.3.1.41
   9-methyl-decanoyl-ACP + H+ + Malonyl-[acyl-carrier protein] → 11-methyl-3-oxo-dodecanoyl-ACP + acyl carrier protein + CO2  (cytosol)
   Genes: SA03_RS20020 and SA03_RS20000

16. 11-methyl-3-oxo-dodecanoyl-ACPNADP+ oxidoreductase, EC 1.1.1.100
   11-methyl-3-oxo-dodecanoyl-ACP + H+ + NADPH ⇌ 11-methyl-3-hydroxy-dodecanoyl-ACP + NADP+  (cytosol)
   Genes: SA03_RS20010

17. 11-methyl-3-hydroxy-dodecanoyl-ACP hydro-lyase, EC 4.2.1.59
   11-methyl-3-hydroxy-dodecanoyl-ACP → 11-methyl-trans-dodec-2-enoyl-ACP + H2O  (cytosol)

18. 11-methyl-trans-dodec-2-enoyl-ACPNAD+ oxidoreductase (A-specific), EC 1.3.1.9
   11-methyl-trans-dodec-2-enoyl-ACP + H+ + NADH → 11-methyl-dodecanoyl-ACP + NAD+  (cytosol)
   Genes: SA03_RS17890

19. 11-methyl-dodecanoyl-ACPmalonyl-[acyl-carrier-protein] C-acyltransferase (decarboxylating), EC 2.3.1.41
   11-methyl-dodecanoyl-ACP + H+ + Malonyl-[acyl-carrier protein] → 13-methyl-3-oxo-tetra-decanoyl-ACP + acyl carrier protein + CO2  (cytosol)
   Genes: SA03_RS20020 and SA03_RS20000

20. 13-methyl-3-oxo-tetra-decanoyl-ACPNADP+ oxidoreductase, EC 1.1.1.100
   13-methyl-3-oxo-tetra-decanoyl-ACP + H+ + NADPH ⇌ 13-methyl-3-hydroxy-tetra-decanoyl-ACP + NADP+  (cytosol)
   Genes: SA03_RS20010

21. 13-methyl-3-hydroxy-tetra-decanoyl-ACP hydro-lyase, EC 4.2.1.59
   13-methyl-3-hydroxy-tetra-decanoyl-ACP → 13-methyl-trans-tetra-dec-2-enoyl-ACP + H2O  (cytosol)

22. 13-methyl-trans-tetra-dec-2-enoyl-ACPNAD+ oxidoreductase (A-specific), EC 1.3.1.9
   13-methyl-trans-tetra-dec-2-enoyl-ACP + H+ + NADH → 13-methyl-tetra-decanoyl-ACP + NAD+  (cytosol)
   Genes: SA03_RS17890

23. 13-methyl-tetra-decanoyl-ACPmalonyl-[acyl-carrier-protein] C-acyltransferase (decarboxylating), EC 2.3.1.41
   13-methyl-tetra-decanoyl-ACP + H+ + Malonyl-[acyl-carrier protein] → 15-methyl-3-oxo-hexa-decanoyl-ACP + acyl carrier protein + CO2  (cytosol)
   Genes: SA03_RS20000 and SA03_RS20020

24. 15-methyl-3-oxo-hexa-decanoyl-ACPNADP+ oxidoreductase, EC 1.1.1.100
   15-methyl-3-oxo-hexa-decanoyl-ACP + H+ + NADPH ⇌ 15-methyl-3-hydroxy-hexa-decanoyl-ACP + NADP+  (cytosol)
   Genes: SA03_RS20010

25. 15-methyl-3-hydroxy-hexa-decanoyl-ACP hydro-lyase, EC 4.2.1.59
   15-methyl-3-hydroxy-hexa-decanoyl-ACP → 15-methyl-trans-hexa-dec-2-enoyl-ACP + H2O  (cytosol)

26. 15-methyl-trans-hexa-dec-2-enoyl-ACPNAD+ oxidoreductase (A-specific), EC 1.3.1.9
   15-methyl-trans-hexa-dec-2-enoyl-ACP + H+ + NADH → 15-methyl-hexa-decanoyl-ACP + NAD+  (cytosol)
   Genes: SA03_RS17890

27. 4-methyl-3-oxo-hexanoyl-ACPmalonyl-[acyl-carrier-protein] C-acyltransferase (decarboxylating), EC 2.3.1.41
   2-methylbutanoyl-ACP,2-methylbutyryl-ACP + H+ + Malonyl-[acyl-carrier protein] → 4-methyl-3-oxo-hexanoyl-ACP + acyl carrier protein + CO2  (cytosol)
   Genes: SA03_RS20020 and SA03_RS20000

28. 4-methyl-3-oxo-hexanoyl-ACPNADP+ oxidoreductase, EC 1.1.1.100
   4-methyl-3-oxo-hexanoyl-ACP + H+ + NADPH ⇌ 4-methyl-3-hydroxy-hexanoyl-ACP + NADP+  (cytosol)
   Genes: SA03_RS20010

29. 4-methyl-3-hydroxy-hexanoyl-ACP hydro-lyase, EC 4.2.1.59
   4-methyl-3-hydroxy-hexanoyl-ACP → 4-methyl-trans-hex-2-enoyl-ACP + H2O  (cytosol)

30. 4-methyl-trans-hex-2-enoyl-ACPNAD+ oxidoreductase (A-specific), EC 1.3.1.9
   4-methyl-trans-hex-2-enoyl-ACP + H+ + NADH → 4-methyl-hexanoyl-ACP + NAD+  (cytosol)
   Genes: SA03_RS17890

31. 4-methyl-hexanoyl-ACPmalonyl-[acyl-carrier-protein] C-acyltransferase (decarboxylating), EC 2.3.1.41
   4-methyl-hexanoyl-ACP + H+ + Malonyl-[acyl-carrier protein] → 6-methyl-3-oxo-octanoyl-ACP + acyl carrier protein + CO2  (cytosol)
   Genes: SA03_RS20000 and SA03_RS20020

32. 6-methyl-3-oxo-octanoyl-ACPNADP+ oxidoreductase, EC 1.1.1.100
   6-methyl-3-oxo-octanoyl-ACP + H+ + NADPH ⇌ 6-methyl-3-hydroxy-octanoyl-ACP + NADP+  (cytosol)
   Genes: SA03_RS20010

33. 6-methyl-3-hydroxy-octanoyl-ACP hydro-lyase, EC 4.2.1.59
   6-methyl-3-hydroxy-octanoyl-ACP → 6-methyl-trans-oct-2-enoyl-ACP + H2O  (cytosol)

34. 6-methyl-trans-oct-2-enoyl-ACPNAD+ oxidoreductase (A-specific), EC 1.3.1.9
   6-methyl-trans-oct-2-enoyl-ACP + H+ + NADH → 6-methyl-octanoyl-ACP + NAD+  (cytosol)
   Genes: SA03_RS17890

35. 6-methyl-octanoyl-ACPmalonyl-[acyl-carrier-protein] C-acyltransferase (decarboxylating), EC 2.3.1.41
   6-methyl-octanoyl-ACP + H+ + Malonyl-[acyl-carrier protein] → 8-methyl-3-oxo-decanoyl-ACP + acyl carrier protein + CO2  (cytosol)
   Genes: SA03_RS20020 and SA03_RS20000

36. 8-methyl-3-oxo-decanoyl-ACPNADP+ oxidoreductase, EC 1.1.1.100
   8-methyl-3-oxo-decanoyl-ACP + H+ + NADPH ⇌ 8-methyl-3-hydroxy-decanoyl-ACP + NADP+  (cytosol)
   Genes: SA03_RS20010

37. 8-methyl-3-hydroxy-decanoyl-ACP hydro-lyase, EC 4.2.1.59
   8-methyl-3-hydroxy-decanoyl-ACP → 8-methyl-trans-dec-2-enoyl-ACP + H2O  (cytosol)

38. 8-methyl-trans-dec-2-enoyl-ACPNAD+ oxidoreductase (A-specific), EC 1.3.1.9
   8-methyl-trans-dec-2-enoyl-ACP + H+ + NADH → 8-methyl-decanoyl-ACP + NAD+  (cytosol)
   Genes: SA03_RS17890

39. 8-methyl-decanoyl-ACPmalonyl-[acyl-carrier-protein] C-acyltransferase (decarboxylating), EC 2.3.1.41
   8-methyl-decanoyl-ACP + H+ + Malonyl-[acyl-carrier protein] → 10-methyl-3-oxo-dodecanoyl-ACP + acyl carrier protein + CO2  (cytosol)
   Genes: SA03_RS20020 and SA03_RS20000

40. 10-methyl-3-oxo-dodecanoyl-ACPNADP+ oxidoreductase, EC 1.1.1.100
   10-methyl-3-oxo-dodecanoyl-ACP + H+ + NADPH ⇌ 10-methyl-3-hydroxy-dodecanoyl-ACP + NADP+  (cytosol)
   Genes: SA03_RS20010

41. 10-methyl-3-hydroxy-dodecanoyl-ACP hydro-lyase, EC 4.2.1.59
   10-methyl-3-hydroxy-dodecanoyl-ACP → 10-methyl-trans-dodec-2-enoyl-ACP + H2O  (cytosol)

42. 10-methyl-trans-dodec-2-enoyl-ACPNAD+ oxidoreductase (A-specific), EC 1.3.1.9
   10-methyl-trans-dodec-2-enoyl-ACP + H+ + NADH → 10-methyl-dodecanoyl-ACP + NAD+  (cytosol)
   Genes: SA03_RS17890

43. 10-methyl-dodecanoyl-ACPmalonyl-[acyl-carrier-protein] C-acyltransferase (decarboxylating), EC 2.3.1.41
   10-methyl-dodecanoyl-ACP + H+ + Malonyl-[acyl-carrier protein] → 12-methyl-3-oxo-tetra-decanoyl-ACP + acyl carrier protein + CO2  (cytosol)
   Genes: SA03_RS20000 and SA03_RS20020

44. 12-methyl-3-oxo-tetra-decanoyl-ACPNADP+ oxidoreductase, EC 1.1.1.100
   12-methyl-3-oxo-tetra-decanoyl-ACP + H+ + NADPH ⇌ 12-methyl-3-hydroxy-tetra-decanoyl-ACP + NADP+  (cytosol)
   Genes: SA03_RS20010

45. 12-methyl-3-hydroxy-tetra-decanoyl-ACP hydro-lyase, EC 4.2.1.59
   12-methyl-3-hydroxy-tetra-decanoyl-ACP → 12-methyl-trans-tetra-dec-2-enoyl-ACP + H2O  (cytosol)

46. 12-methyl-trans-tetra-dec-2-enoyl-ACPNAD+ oxidoreductase (A-specific), EC 1.3.1.9
   12-methyl-trans-tetra-dec-2-enoyl-ACP + H+ + NADH → 12-methyl-tetra-decanoyl-ACP + NAD+  (cytosol)
   Genes: SA03_RS17890

47. 12-methyl-tetra-decanoyl-ACPmalonyl-[acyl-carrier-protein] C-acyltransferase (decarboxylating), EC 2.3.1.41
   12-methyl-tetra-decanoyl-ACP + H+ + Malonyl-[acyl-carrier protein] → 14-methyl-3-oxo-hexa-decanoyl-ACP + acyl carrier protein + CO2  (cytosol)
   Genes: SA03_RS20020 and SA03_RS20000

48. 14-methyl-3-oxo-hexa-decanoyl-ACPNADP+ oxidoreductase, EC 1.1.1.100
   14-methyl-3-oxo-hexa-decanoyl-ACP + H+ + NADPH ⇌ 14-methyl-3-hydroxy-hexa-decanoyl-ACP + NADP+  (cytosol)
   Genes: SA03_RS20010

49. 14-methyl-3-hydroxy-hexa-decanoyl-ACP hydro-lyase, EC 4.2.1.59
   14-methyl-3-hydroxy-hexa-decanoyl-ACP → 14-methyl-trans-hexa-dec-2-enoyl-ACP + H2O  (cytosol)

50. 14-methyl-trans-hexa-dec-2-enoyl-ACPNAD+ oxidoreductase (A-specific), EC 1.3.1.9
   14-methyl-trans-hexa-dec-2-enoyl-ACP + H+ + NADH → 14-methyl-hexa-decanoyl-ACP + NAD+  (cytosol)
   Genes: SA03_RS17890

51. 10-methyl-trans-undec-2-enoyl-ACPNAD+ oxidoreductase (A-specific), EC 1.3.1.9
   10-methyl-trans-undec-2-enoyl-ACP + H+ + NADH → 10-methyl-undecanoyl-ACP + NAD+  (cytosol)
   Genes: SA03_RS17890

52. 10-methyl-undecanoyl-ACPmalonyl-[acyl-carrier-protein] C-acyltransferase (decarboxylating), EC 2.3.1.41
   10-methyl-undecanoyl-ACP + H+ + Malonyl-[acyl-carrier protein] → 12-methyl-3-oxo-tridecanoyl-ACP + acyl carrier protein + CO2  (cytosol)
   Genes: SA03_RS20020 and SA03_RS20000

53. 12-methyl-3-oxo-tridecanoyl-ACPNADP+ oxidoreductase, EC 1.1.1.100
   12-methyl-3-oxo-tridecanoyl-ACP + H+ + NADPH ⇌ 12-methyl-3-hydroxy-tridecanoyl-ACP + NADP+  (cytosol)
   Genes: SA03_RS20010

54. 12-methyl-trans-tridec-2-enoyl-ACPNAD+ oxidoreductase (A-specific), EC 1.3.1.9
   12-methyl-trans-tridec-2-enoyl-ACP + H+ + NADH → 12-methyl-tridecanoyl-ACP + NAD+  (cytosol)
   Genes: SA03_RS17890

55. 12-methyl-tridecanoyl-ACPmalonyl-[acyl-carrier-protein] C-acyltransferase (decarboxylating), EC 2.3.1.41
   12-methyl-tridecanoyl-ACP + H+ + Malonyl-[acyl-carrier protein] → 14-methyl-3-oxo-pentadecanoyl-ACP + acyl carrier protein + CO2  (cytosol)
   Genes: SA03_RS20020 and SA03_RS20000

56. 14-methyl-3-oxo-pentadecanoyl-ACPNADP+ oxidoreductase, EC 1.1.1.100
   14-methyl-3-oxo-pentadecanoyl-ACP + H+ + NADPH ⇌ 14-methyl-3-hydroxy-pentadecanoyl-ACP + NADP+  (cytosol)
   Genes: SA03_RS20010

57. 14-methyl-trans-pentadec-2-enoyl-ACPNAD+ oxidoreductase (A-specific), EC 1.3.1.9
   14-methyl-trans-pentadec-2-enoyl-ACP + H+ + NADH → 14-methyl-pentadecanoyl-ACP + NAD+  (cytosol)
   Genes: SA03_RS17890

58. 4-methyl-trans-pent-2-enoyl-ACPNAD+ oxidoreductase (A-specific), EC 1.3.1.9
   4-methyl-trans-pent-2-enoyl-ACP + H+ + NADH → 4-methyl-pentanoyl-ACP + NAD+  (cytosol)
   Genes: SA03_RS17890

59. 4-methyl-pentanoyl-ACPmalonyl-[acyl-carrier-protein] C-acyltransferase (decarboxylating), EC 2.3.1.41
   4-methyl-pentanoyl-ACP + H+ + Malonyl-[acyl-carrier protein] → 6-methyl-3-oxo-heptanoyl-ACP + acyl carrier protein + CO2  (cytosol)
   Genes: SA03_RS20000 and SA03_RS20020

60. 6-methyl-3-oxo-heptanoyl-ACPNADP+ oxidoreductase, EC 1.1.1.100
   6-methyl-3-oxo-heptanoyl-ACP + H+ + NADPH ⇌ 6-methyl-3-hydroxy-heptanoyl-ACP + NADP+  (cytosol)
   Genes: SA03_RS20010

61. 6-methyl-trans-hept-2-enoyl-ACPNAD+ oxidoreductase (A-specific), EC 1.3.1.9
   6-methyl-trans-hept-2-enoyl-ACP + H+ + NADH → 6-methyl-heptanoyl-ACP + NAD+  (cytosol)
   Genes: SA03_RS17890

62. 6-methyl-heptanoyl-ACPmalonyl-[acyl-carrier-protein] C-acyltransferase (decarboxylating), EC 2.3.1.41
   6-methyl-heptanoyl-ACP + H+ + Malonyl-[acyl-carrier protein] → 8-methyl-3-oxo-nonanoyl-ACP + acyl carrier protein + CO2  (cytosol)
   Genes: SA03_RS20000 and SA03_RS20020

63. 8-methyl-3-oxo-nonanoyl-ACPNADP+ oxidoreductase, EC 1.1.1.100
   8-methyl-3-oxo-nonanoyl-ACP + H+ + NADPH ⇌ 8-methyl-3-hydroxy-nonanoyl-ACP + NADP+  (cytosol)
   Genes: SA03_RS20010

64. 8-methyl-trans-non-2-enoyl-ACPNAD+ oxidoreductase (A-specific), EC 1.3.1.9
   8-methyl-trans-non-2-enoyl-ACP + H+ + NADH → 8-methyl-nonanoyl-ACP + NAD+  (cytosol)
   Genes: SA03_RS17890

65. 8-methyl-nonanoyl-ACPmalonyl-[acyl-carrier-protein] C-acyltransferase (decarboxylating), EC 2.3.1.41
   8-methyl-nonanoyl-ACP + H+ + Malonyl-[acyl-carrier protein] → 10-methyl-3-oxo-undecanoyl-ACP + acyl carrier protein + CO2  (cytosol)
   Genes: SA03_RS20000 and SA03_RS20020

66. 10-methyl-3-oxo-undecanoyl-ACPNADP+ oxidoreductase, EC 1.1.1.100
   10-methyl-3-oxo-undecanoyl-ACP + H+ + NADPH ⇌ 10-methyl-3-hydroxy-undecanoyl-ACP + NADP+  (cytosol)
   Genes: SA03_RS20010

67. 3-hydroxyacyl-CoA dehydratase (3-hydroxyisobutyryl-CoA), EC 4.2.1.17
   2-Methylprop-2-enoyl-CoA + H2O → (S)-3-Hydroxyisobutyryl-CoA  (cytosol)
   Genes: SA03_RS09995 or SA03_RS21480

68. 2-Methylprop-2-enoyl-CoA (2-Methylbut-2-enoyl-CoA), EC 4.2.1.17
   2-methylcrotonoyl-CoA(4-) + H2O ⇌ (2S,3S)-3-hydroxy-2-methylbutanoyl-CoA(4-)  (cytosol)
   Genes: SA03_RS21480 or SA03_RS09995

69. 3-hydroxyacyl-CoA dehydrogenase (2-Methylacetoacetyl-CoA), EC 1.1.1.35
   (2S,3S)-3-hydroxy-2-methylbutanoyl-CoA(4-) + NAD+ ⇌ 2-methylacetoacetyl-CoA(4-) + H+ + NADH  (cytosol)
   Genes: ((SA03_RS21480 or SA03_RS09995) and unknown gene) or (SA03_RS09995 or SA03_RS21480)

70. Fatty-Acid- Coenzyme A Ligase (Tetradecanoate), EC 6.2.1.3
   ATP + CoA + tetradecanoate (n-C14:0) → AMP + Diphosphate + Tetradecanoyl-CoA (n-C14:0CoA)  (cytosol)
   Genes: SA03_RS13285 or WP_001532413.1

71. C160 Fatty Acid Activation, EC 6.2.1.3
   ATP + CoA + Hexadecanoate (n-C16:0) → AMP + Palmitoyl-CoA (n-C16:0CoA) + Diphosphate  (cytosol)
   Genes: WP_001532413.1 or SA03_RS13285

72. Fatty-Acid- Coenzyme A Ligase (Hexadecenoate)
   ATP + CoA + Hexadecenoate (n-C16:1) ⇌ AMP + Hexadecenoyl-CoA (n-C16:1CoA) + Diphosphate  (cytosol)
   Genes: SA03_RS13285 or WP_001532413.1

73. C180 Fatty Acid Activation, EC 6.2.1.3
   ATP + CoA + octadecanoate (n-C18:0) → AMP + Diphosphate + Stearoyl-CoA (n-C18:0CoA)  (cytosol)
   Genes: WP_001532413.1 or SA03_RS13285

74. C181 Fatty Acid Activation, EC 6.2.1.3
   ATP + CoA + octadecenoate (n-C18:1) → AMP + Octadecenoyl-CoA (n-C18:1CoA) + Diphosphate  (cytosol)
   Genes: WP_001532413.1 or SA03_RS13285

75. fatty-acid--CoA ligase (ANTEISO15), EC 6.2.1.3
   ATP + CoA + Fatty acid (Anteiso-C15:0) ⇌ fa4coa,Anteiso-C15:0 CoA Anteisopentadecanoyl-CoA + AMP + Diphosphate  (cytosol)
   Genes: WP_001532413.1 or SA03_RS13285

76. fatty-acid--CoA ligase (ANTEISO17), EC 6.2.1.3
   ATP + CoA + Fatty acid (Anteiso-C17:0) ⇌ fa12coa,Anteiso-C17:0 CoA Anteisoheptadecanoyl-CoA + AMP + Diphosphate  (cytosol)
   Genes: SA03_RS13285 or WP_001532413.1

77. fatty-acid--CoA ligase (ISO14), EC 6.2.1.3
   ATP + CoA + Fatty acid (Iso-C14:0) ⇌ AMP + fa1coa,Iso-C14:0 CoA Isotetradecanoyl-CoA + Diphosphate  (cytosol)
   Genes: WP_001532413.1 or SA03_RS13285

78. fatty-acid--CoA ligase (ISO15), EC 6.2.1.3
   ATP + CoA + Fatty acid (Iso-C15:0) ⇌ AMP + fa3coa,Iso-C15:0 CoA Isopentadecanoyl-CoA + Diphosphate  (cytosol)
   Genes: WP_001532413.1 or SA03_RS13285

79. fatty-acid--CoA ligase (ISO16), EC 6.2.1.3
   ATP + CoA + Fatty acid (iso-C16:0) ⇌ AMP + fa6coa,Iso-C16:0 CoA Isohexadecanoyl-CoA + Diphosphate  (cytosol)
   Genes: SA03_RS13285 or WP_001532413.1

80. fatty-acid--CoA ligase (ISO17), EC 6.2.1.3
   ATP + CoA + Fatty acid (Iso-C17:0) ⇌ AMP + fa11coa, Iso-C17:0 CoA Isoheptadecanoyl-CoA + Diphosphate  (cytosol)
   Genes: SA03_RS13285 or WP_001532413.1

81. 3-hydroxyacyl-CoA dehydrogenase (acetoacetyl-CoA), EC 1.1.1.35
   Acetoacetyl-CoA + H+ + NADH ⇌ (S)-3-hydroxybutanoyl-CoA(4-) + NAD+  (cytosol)
   Genes: (unknown gene and (SA03_RS09995 or SA03_RS21480)) or (SA03_RS21480 or SA03_RS09995)

82. 3-hydroxyacyl-CoA dehydratase (3-hydroxybutanoyl-CoA), EC 4.2.1.17
   (S)-3-hydroxybutanoyl-CoA(4-) ⇌ crotonoyl-CoA(4-) + H2O  (cytosol)
   Genes: SA03_RS21480 or SA03_RS09995

83. 3-hydroxyacyl-CoA dehydrogenase (3-oxohexanoyl-CoA), EC 1.1.1.35
   3-Oxohexanoyl-CoA + H+ + NADH ⇌ (S)-3-Hydroxyhexanoyl-CoA + NAD+  (cytosol)
   Genes: ((SA03_RS21480 or SA03_RS09995) and unknown gene) or (SA03_RS21480 or SA03_RS09995)

84. 3-hydroxyacyl-CoA dehydrogenase (3-oxooctanoyl-CoA), EC 1.1.1.35
   3-Oxooctanoyl-CoA + H+ + NADH ⇌ (S)-3-Hydroxyoctanoyl-CoA + NAD+  (cytosol)
   Genes: (unknown gene and (SA03_RS09995 or SA03_RS21480)) or (SA03_RS09995 or SA03_RS21480)

85. 3-hydroxyacyl-CoA dehydratase (3-hydroxyoctanoyl-CoA), EC 4.2.1.17
   (S)-3-Hydroxyoctanoyl-CoA ⇌ H2O + trans-Oct-2-enoyl-CoA  (cytosol)
   Genes: SA03_RS21480 or SA03_RS09995

86. 3-hydroxyacyl-CoA dehydrogenase (3-oxodecanoyl-CoA), EC 1.1.1.35
   3-Oxodecanoyl-CoA + H+ + NADH ⇌ (S)-3-Hydroxydecanoyl-CoA + NAD+  (cytosol)
   Genes: (unknown gene and (SA03_RS09995 or SA03_RS21480)) or (SA03_RS21480 or SA03_RS09995)

87. 3-hydroxyacyl-CoA dehydratase (3-hydroxydecanoyl-CoA), EC 4.2.1.17
   (S)-3-Hydroxydecanoyl-CoA ⇌ trans-Dec-2-enoyl-CoA + H2O  (cytosol)
   Genes: SA03_RS09995 or SA03_RS21480

88. 3-hydroxyacyl-CoA dehydrogenase (3-oxododecanoyl-CoA), EC 1.1.1.35
   3-Oxododecanoyl-CoA + H+ + NADH ⇌ (S)-3-Hydroxydodecanoyl-CoA + NAD+  (cytosol)
   Genes: ((SA03_RS09995 or SA03_RS21480) and unknown gene) or (SA03_RS21480 or SA03_RS09995)

89. 3-hydroxyacyl-CoA dehydratase (3-hydroxydodecanoyl-CoA), EC 4.2.1.17
   (S)-3-Hydroxydodecanoyl-CoA ⇌ trans-Dodec-2-enoyl-CoA + H2O  (cytosol)
   Genes: SA03_RS21480 or SA03_RS09995

90. 3-hydroxyacyl-CoA dehydrogenase (3-oxotetradecanoyl-CoA), EC 1.1.1.35
   3-Oxotetradecanoyl-CoA + H+ + NADH ⇌ (S)-3-Hydroxytetradecanoyl-CoA + NAD+  (cytosol)
   Genes: (unknown gene and (SA03_RS09995 or SA03_RS21480)) or (SA03_RS21480 or SA03_RS09995)

91. 3-hydroxyacyl-CoA dehydratase (3-hydroxytetradecanoyl-CoA), EC 4.2.1.17
   (S)-3-Hydroxytetradecanoyl-CoA ⇌ H2O + trans-Tetradec-2-enoyl-CoA  (cytosol)
   Genes: SA03_RS09995 or SA03_RS21480

92. 3-hydroxyacyl-CoA dehydrogenase (3-oxohexadecanoyl-CoA), EC 1.1.1.35
   3-oxopalmitoyl-CoA(4-) + H+ + NADH ⇌ (S)-3-Hydroxyhexadecanoyl-CoA + NAD+  (cytosol)
   Genes: ((SA03_RS09995 or SA03_RS21480) and unknown gene) or (SA03_RS09995 or SA03_RS21480)

93. 3-hydroxyacyl-CoA dehydratase (3-hydroxyhexadecanoyl-CoA), EC 4.2.1.17
   (S)-3-Hydroxyhexadecanoyl-CoA ⇌ H2O + trans-Hexadec-2-enoyl-CoA  (cytosol)
   Genes: SA03_RS21480 or SA03_RS09995

94. 3-hydroxyadipyl-CoA dehydrogenase (NADH), EC 1.1.1.35
   (3S)-3-Hydroxyadipyl-CoA + NAD+ → H+ + NADH + 3-Oxoadipyl-CoA  (cytosol)
   Genes: (unknown gene and (SA03_RS09995 or SA03_RS21480)) or (SA03_RS21480 or SA03_RS09995)

95. beta-ketoacyl-ACP synthase, EC 2.3.1.41
   Acetyl-ACP + H+ + Malonyl-[acyl-carrier protein] → acyl carrier protein + Acetoacetyl-ACP + CO2  (cytosol)
   Genes: (SA03_RS20000 and SA03_RS20020) or SA03_RS21430

96. 3-oxoacyl-[acyl-carrier-protein] reductase (n-C4:0), EC 1.1.1.100
   Acetoacetyl-ACP + H+ + NADPH ⇌ (3R)-3-Hydroxyacyl-[acyl-carrier protein] + NADP+  (cytosol)
   Genes: SA03_RS20010

97. 3-hydroxyacyl-[acyl-carrier-protein] dehydratase (n-C4:0), EC 4.2.1.59
   (3R)-3-Hydroxyacyl-[acyl-carrier protein] → But-2-enoyl-[acyl-carrier protein] + H2O  (cytosol)

98. enoyl-[acyl-carrier-protein] reductase (NADH) (n-C4:0), EC 1.3.1.9
   But-2-enoyl-[acyl-carrier protein] + H+ + NADH → Butyryl-ACP (n-C4:0ACP) + NAD+  (cytosol)
   Genes: SA03_RS17890

99. 3-oxoacyl-[acyl-carrier-protein] synthase (n-C6:0), EC 2.3.1.41
   Butyryl-ACP (n-C4:0ACP) + H+ + Malonyl-[acyl-carrier protein] → 3-Oxohexanoyl-[acyl-carrier protein] + acyl carrier protein + CO2  (cytosol)
   Genes: (SA03_RS20000 and SA03_RS20020) or SA03_RS21430

100. 3-oxoacyl-[acyl-carrier-protein] reductase (n-C6:0), EC 1.1.1.100
   3-Oxohexanoyl-[acyl-carrier protein] + H+ + NADPH ⇌ (R)-3-Hydroxyhexanoyl-[acyl-carrier protein] + NADP+  (cytosol)
   Genes: SA03_RS20010

101. 3-hydroxyacyl-[acyl-carrier-protein] dehydratase (n-C6:0), EC 4.2.1.59
   (R)-3-Hydroxyhexanoyl-[acyl-carrier protein] → H2O + trans-Hex-2-enoyl-[acyl-carrier protein]  (cytosol)

102. enoyl-[acyl-carrier-protein] reductase (NADH) (n-C6:0), EC 1.3.1.9
   H+ + NADH + trans-Hex-2-enoyl-[acyl-carrier protein] → Hexanoyl-ACP (n-C6:0ACP) + NAD+  (cytosol)
   Genes: SA03_RS17890

103. 3-oxoacyl-[acyl-carrier-protein] synthase (n-C8:0), EC 2.3.1.41
   H+ + Hexanoyl-ACP (n-C6:0ACP) + Malonyl-[acyl-carrier protein] → 3-Oxooctanoyl-[acyl-carrier protein] + acyl carrier protein + CO2  (cytosol)
   Genes: (SA03_RS20020 and SA03_RS20000) or SA03_RS21430

104. 3-oxoacyl-[acyl-carrier-protein] reductase (n-C8:0), EC 1.1.1.100
   3-Oxooctanoyl-[acyl-carrier protein] + H+ + NADPH ⇌ (R)-3-Hydroxyoctanoyl-[acyl-carrier protein] + NADP+  (cytosol)
   Genes: SA03_RS20010

105. 3-hydroxyacyl-[acyl-carrier-protein] dehydratase (n-C8:0), EC 4.2.1.59
   (R)-3-Hydroxyoctanoyl-[acyl-carrier protein] → H2O + trans-Oct-2-enoyl-[acyl-carrier protein]  (cytosol)

106. enoyl-[acyl-carrier-protein] reductase (NADH) (n-C8:0), EC 1.3.1.9
   H+ + NADH + trans-Oct-2-enoyl-[acyl-carrier protein] → NAD+ + Octanoyl-ACP (n-C8:0ACP)  (cytosol)
   Genes: SA03_RS17890

107. 3-oxoacyl-[acyl-carrier-protein] synthase (n-C10:0), EC 2.3.1.41
   H+ + Malonyl-[acyl-carrier protein] + Octanoyl-ACP (n-C8:0ACP) → 3-Oxodecanoyl-[acyl-carrier protein] + acyl carrier protein + CO2  (cytosol)
   Genes: (SA03_RS20020 and SA03_RS20000) or SA03_RS21430

108. 3-oxoacyl-[acyl-carrier-protein] reductase (n-C10:0), EC 1.1.1.100
   3-Oxodecanoyl-[acyl-carrier protein] + H+ + NADPH ⇌ (R)-3-Hydroxydecanoyl-[acyl-carrier protein] + NADP+  (cytosol)
   Genes: SA03_RS20010

109. 3-hydroxyacyl-[acyl-carrier-protein] dehydratase (n-C10:0), EC 4.2.1.59
   (R)-3-Hydroxydecanoyl-[acyl-carrier protein] → H2O + trans-Dec-2-enoyl-[acyl-carrier protein]  (cytosol)

110. enoyl-[acyl-carrier-protein] reductase (NADH) (n-C10:0), EC 1.3.1.9
   H+ + NADH + trans-Dec-2-enoyl-[acyl-carrier protein] → Decanoyl-ACP (n-C10:0ACP) + NAD+  (cytosol)
   Genes: SA03_RS17890

111. 3-oxoacyl-[acyl-carrier-protein] synthase (n-C12:0), EC 2.3.1.41
   Decanoyl-ACP (n-C10:0ACP) + H+ + Malonyl-[acyl-carrier protein] → 3-Oxododecanoyl-[acyl-carrier protein] + acyl carrier protein + CO2  (cytosol)
   Genes: (SA03_RS20000 and SA03_RS20020) or SA03_RS21430

112. 3-oxoacyl-[acyl-carrier-protein] reductase (n-C12:0), EC 1.1.1.100
   3-Oxododecanoyl-[acyl-carrier protein] + H+ + NADPH ⇌ (R)-3-Hydroxydodecanoyl-[acyl-carrier protein] + NADP+  (cytosol)
   Genes: SA03_RS20010

113. 3-hydroxyacyl-[acyl-carrier-protein] dehydratase (n-C12:0), EC 4.2.1.59
   (R)-3-Hydroxydodecanoyl-[acyl-carrier protein] → H2O + trans-Dodec-2-enoyl-[acyl-carrier protein]  (cytosol)

114. enoyl-[acyl-carrier-protein] reductase (NADH) (n-C12:0), EC 1.3.1.9
   H+ + NADH + trans-Dodec-2-enoyl-[acyl-carrier protein] → Dodecanoyl-ACP (n-C12:0ACP) + NAD+  (cytosol)
   Genes: SA03_RS17890

115. 3-oxoacyl-[acyl-carrier-protein] synthase (n-C14:0), EC 2.3.1.41
   Dodecanoyl-ACP (n-C12:0ACP) + H+ + Malonyl-[acyl-carrier protein] → 3-Oxotetradecanoyl-[acyl-carrier protein] + acyl carrier protein + CO2  (cytosol)
   Genes: (SA03_RS20020 and SA03_RS20000) or SA03_RS21430

116. 3-oxoacyl-[acyl-carrier-protein] reductase (n-C14:0), EC 1.1.1.100
   3-Oxotetradecanoyl-[acyl-carrier protein] + H+ + NADPH ⇌ (R)-3-Hydroxytetradecanoyl-[acyl-carrier protein] + NADP+  (cytosol)
   Genes: SA03_RS20010

117. 3-hydroxyacyl-[acyl-carrier-protein] dehydratase (n-C14:0), EC 4.2.1.59
   (R)-3-Hydroxytetradecanoyl-[acyl-carrier protein] → H2O + trans-Tetradec-2-enoyl-[acyl-carrier protein]  (cytosol)

118. enoyl-[acyl-carrier-protein] reductase (NADH) (n-C14:0), EC 1.3.1.9
   H+ + NADH + trans-Tetradec-2-enoyl-[acyl-carrier protein] → Myristoyl-ACP (n-C14:0ACP) + NAD+  (cytosol)
   Genes: SA03_RS17890

119. 3-oxoacyl-[acyl-carrier-protein] synthase (n-C16:0), EC 2.3.1.41
   H+ + Malonyl-[acyl-carrier protein] + Myristoyl-ACP (n-C14:0ACP) → 3-Oxohexadecanoyl-[acyl-carrier protein] + acyl carrier protein + CO2  (cytosol)
   Genes: (SA03_RS20000 and SA03_RS20020) or SA03_RS21430

120. 3-oxoacyl-[acyl-carrier-protein] reductase (n-C16:0), EC 1.1.1.100
   3-Oxohexadecanoyl-[acyl-carrier protein] + H+ + NADPH ⇌ R-3-hydroxypalmitoyl-[acyl-carrier protein] + NADP+  (cytosol)
   Genes: SA03_RS20010

121. 3-hydroxyacyl-[acyl-carrier-protein] dehydratase (n-C16:0), EC 4.2.1.59
   R-3-hydroxypalmitoyl-[acyl-carrier protein] → H2O + trans-Hexadec-2-enoyl-[acyl-carrier protein]  (cytosol)

122. enoyl-[acyl-carrier-protein] reductase (NADH) (n-C16:0), EC 1.3.1.9
   H+ + NADH + trans-Hexadec-2-enoyl-[acyl-carrier protein] → NAD+ + Palmitoyl-ACP (n-C16:0ACP)  (cytosol)
   Genes: SA03_RS17890

123. 3-oxoacyl-[acyl-carrier-protein] synthase (n-C18:0), EC 2.3.1.41
   H+ + Malonyl-[acyl-carrier protein] + Palmitoyl-ACP (n-C16:0ACP) → 3-Oxooctadecanoyl-[acyl-carrier protein] + acyl carrier protein + CO2  (cytosol)
   Genes: SA03_RS20020 and SA03_RS20000

124. 3-oxoacyl-[acyl-carrier-protein] reductase (n-C18:0), EC 1.1.1.100
   3-Oxooctadecanoyl-[acyl-carrier protein] + H+ + NADPH ⇌ (R)-3-Hydroxyoctadecanoyl-[acyl-carrier protein] + NADP+  (cytosol)
   Genes: SA03_RS20010

125. 3-hydroxyacyl-[acyl-carrier-protein] dehydratase (n-C18:0), EC 4.2.1.59
   (R)-3-Hydroxyoctadecanoyl-[acyl-carrier protein] → H2O + trans-octadec-2-enoyl-[acyl-carrier protein]  (cytosol)

126. enoyl-[acyl-carrier-protein] reductase (NADH) (n-C18:0), EC 1.3.1.9
   H+ + NADH + trans-octadec-2-enoyl-[acyl-carrier protein] → NAD+ + Octadecanoyl-ACP (n-C18:0ACP)  (cytosol)
   Genes: SA03_RS17890

127. Palmitoyl Coenzyme A Hydrolase
   docosanoylcoa + H2O ⇌ CoA + Behenic acid + H+  (cytosol)
   Genes: SA03_RS28220 or WP_000425488.1

128. Palmitoyl Coenzyme A Hydrolase, EC 3.1.2.2
   H2O + tetracosanoyl-CoA (n-C24:0CoA) ⇌ CoA + H+ + lignocerate  (cytosol)
   Genes: WP_000425488.1 or SA03_RS28220

129. RE3237
   H2O + nervonyl coenzyme A ⇌ CoA + H+ + nervonate  (cytosol)
   Genes: SA03_RS28220 or WP_000425488.1

130. RE3238
   11-cis-eicosenoyl-CoA + H2O ⇌ Eicosenoic acid + CoA + H+  (cytosol)
   Genes: WP_000425488.1 or SA03_RS28220

131. RE3239
   cis-13-docosenoyl-CoA + H2O ⇌ CoA + docosenoic acid (C22:1) + H+  (cytosol)
   Genes: WP_000425488.1 or SA03_RS28220

Genes: SA03_RS20010, SA03_RS20020, SA03_RS20000, SA03_RS21430, SA03_RS17890, SA03_RS21480, SA03_RS09995, SA03_RS13285, WP_001532413.1, SA03_RS28220, WP_000425488.1